Glutathione metabolism in Prevotella sp. RUG457 & sp. RUG782 & sp. CAG:386 (metagenomic species pangenome msp_0084)
Subsystem of Gut microbiome atlas model msp_0084, a genome-scale metabolic model of Prevotella sp. RUG457 & sp. RUG782 & sp. CAG:386 (metagenomic species pangenome msp_0084). It holds 7 reactions.
The model file names no subsystems; reactions are grouped by the subsystem or pathway that their identifiers have in BiGG, VMH, KEGG or MetaCyc, so a group may be only a fragment of its pathway.

1. Isocitrate:NADP+ oxidoreductase (decarboxylating), EC 1.1.1.42
   NADP + Isocitrate → NADPH + CO2 + 2-Oxoglutarate  (cytosol)

2. Glutathione:hydrogen-peroxide oxidoreductase, EC 1.11.1.9
   H2O2 + 2 GSH → 2 H2O + Oxidized glutathione  (cytosol)

3. glutathione hydralase (periplasmic), EC 2.3.2.2, 3.4.11.4
   H2O + GSH ⇌ L-Glutamate + Cys-Gly  (cytosol)

4. membrane alanyl aminopeptidase, EC 3.4.11.2, 3.4.11.1, 3.4.11.23, 3.4.13.3
   H2O + Cys-Gly ⇌ Glycine + L-Cysteine  (cytosol)

5. S-adenosylmethioninamine:cadaverine 3-aminopropyltransferase, EC 2.5.1.16
   S-Adenosylmethioninamine + Cadaverine → H+ + 5-Methylthioadenosine + Aminopropylcadaverine  (cytosol)

6. 2'-deoxyribonucleoside-diphosphate:tryparedoxin-disulfide, EC 1.17.4.1
   H2O + 2'-Deoxyribonucleoside diphosphate + Tryparedoxin disulfide → 2 H+ + Ribonucleoside diphosphate + Tryparedoxin  (cytosol)

7. 2'-deoxyribonucleoside-diphosphate:trypanothione-disulfide, EC 1.17.4.1
   TSH + Ribonucleoside diphosphate → H2O + TSST + 2'-Deoxyribonucleoside diphosphate  (cytosol)